Pathway: Sulfur cycle - Candidatus Planktophila limnetica
KEGG pathway plim01320
Organism: Candidatus Planktophila limnetica (Prokaryotes > Bacteria > Actinomycetota > Planktophila)
The steps and any description are KEGG's general ones. This genome's genes are matched to them by orthology.
Class: Pathway map

Sulfur is one of the six most common chemical elements CHNOPS that constitute living organisms. This map shows a biogeochemical cycle of sulfur compounds and how different microorganisms are responsible for chemical transformations under different environments including atmospheric, hydrospheric and lithospheric environments. Details of chemical reactions and responsible enzymes are shown in map00920 for Sulfur metabolism. Here chemical transformations are represented by KEGG modules, including sulfur reduction from elemental sulfur to hydrogen sulfide by sulfur-reducing bacteria and archaea, sulfide oxidation from hydrogen sulfide to elemental sulfur by sulfur-oxidizing phototrophs, sulfur oxidataion from thiosulfate to sulfate by sulfur-oxidizing chemotrophs, dissimilatory sulfate reduction by sulfate-reducing bacteria and archaea, and assimilatory sulfate reduction by both prokaryotes and eukaryotes excluding animals.

## Reactions
- Sulfate => Adenylyl sulfate. ATP + Sulfate <=> Diphosphate + Adenylyl sulfate (R00529, EC 2.7.7.4). Catalysed by bifunctional enzyme CysN/CysC: PHILAsVB114_04635; sulfate adenylyltransferase subunit 2: PHILAsVB114_04640.
- Adenylyl sulfate => 3'-Phosphoadenylyl sulfate. ATP + Adenylyl sulfate <=> ADP + 3'-Phosphoadenylyl sulfate (R00509, EC 2.7.1.25). Catalysed by bifunctional enzyme CysN/CysC: PHILAsVB114_04635.
- Hydrogen sulfide => L-Cysteine. O-Acetyl-L-serine + Hydrogen sulfide <=> L-Cysteine + Acetate (R00897, EC 2.5.1.47). Catalysed by cysteine synthase: PHILAsVB114_05145.
